L-lysine biosynthesis VI in Ruminococcus sp.
Subsystem of Generated by homology with MetaCyc database (JunGeng/Microbiota-D3), a genome-scale metabolic model of Ruminococcus sp.. It holds 6 reactions and 7 genes.

1. 4-hydroxy-tetrahydrodipicolinate synthase (DIHYDRODIPICSYN-RXN), EC 4.3.3.7
   L-aspartate 4-semialdehyde + pyruvate => (2S,4S)-4-hydroxy-2,3,4,5-tetrahydrodipicolinate + H+ + H2O  (system)
   Genes: YP_007784055.1
   Evidence: PMID 20503968
   KEGG R10147, R02292

2. 4-hydroxy-tetrahydrodipicolinate reductase (RXN-14014), EC 1.17.1.8
   (2S,4S)-4-hydroxy-2,3,4,5-tetrahydrodipicolinate + NADH-P-OR-NOP + H+ => (S)-2,3,4,5-tetrahydrodipicolinate + NAD(P)+ + H2O  (system)
   Genes: YP_007784054.1
   Evidence: PMID 4378965
   Rhea 35333; KEGG R04199, R04198

3. L,L-diaminopimelate aminotransferase (RXN-7737), EC 2.6.1.83
   2-oxoglutarate + L,L-diaminopimelate <=> (S)-2,3,4,5-tetrahydrodipicolinate + L-glutamate + H+ + H2O  (system)
   Genes: YP_007783550.1
   Rhea 23991; KEGG R07613

4. diaminopimelate epimerase (DIAMINOPIMEPIM-RXN), EC 5.1.1.7
   L,L-diaminopimelate <=> meso-diaminopimelate  (system)
   Genes: YP_007783932.1
   Rhea 15396; KEGG R02735

5. aspartate kinase;aspartokinase (ASPARTATEKIN-RXN), EC 2.7.2.4
   ATP + L-aspartate => ADP + L-aspartyl-4-phosphate  (system)
   Genes: YP_007783632.1 or YP_007784043.1
   Rhea 23779; KEGG R00480

6. aspartate semialdehyde dehydrogenase;aspartate-beta-semialdehyde dehydrogenase;aspartate-semialdehyde dehydrogenase (ASPARTATE-SEMIALDEHYDE-DEHYDROGENASE-RXN), EC 1.2.1.11
   L-aspartate 4-semialdehyde + NADP+ + phosphate <=> L-aspartyl-4-phosphate + NADPH + H+  (system)
   Genes: YP_007783516.1
   Rhea 24287; KEGG R02291